Polyketide sugar unit biosynthesis - Escherichia coli O18:K1 PMV-1 (ExPEC)
KEGG pathway ecoi00523
Organism: Escherichia coli O18:K1 PMV-1 (ExPEC) (Prokaryotes > Bacteria > Enterobacteria > Escherichia)
Projected from a reference pathway through KEGG orthologs, so not all of it need apply to this organism.
Class: Metabolism > Metabolism of terpenoids and polyketides

## dTDP-L-Rha biosynthesis, Glc-1P => dTDP-L-Rha (module M00793, complete in this genome)
1. D-Glucose 1-phosphate => dTDP-glucose. dTTP + D-Glucose 1-phosphate <=> Diphosphate + dTDP-glucose (R02328, EC 2.7.7.24). Catalysed by glucose-1-phosphate thymidylyltransferase: rmlA1 (ECOPMV1_02193), rmlA2 (ECOPMV1_04122).
2. dTDP-glucose => dTDP-4-oxo-6-deoxy-D-glucose. dTDP-glucose <=> dTDP-4-oxo-6-deoxy-D-glucose + H2O (R06513, EC 4.2.1.46). Catalysed by dTDP-glucose 4,6-dehydratase: rfbB (ECOPMV1_02195), rffG (ECOPMV1_04121).
3. dTDP-4-oxo-6-deoxy-D-glucose <=> dTDP-4-dehydro-beta-L-rhamnose (R06514, EC 5.1.3.13). Catalysed by dTDP-4-dehydrorhamnose 3,5-epimerase: rfbC (ECOPMV1_02192).
4. dTDP-4-dehydro-beta-L-rhamnose => dTDP-L-rhamnose. dTDP-L-rhamnose + NADP+ <=> dTDP-4-dehydro-beta-L-rhamnose + NADPH + H+ (R02777, EC 1.1.1.133). Catalysed by dTDP-4-dehydrorhamnose reductase: rfbD (ECOPMV1_02194).

## Compounds on the reference map, across all species
D-Glucose 1-phosphate; dTDP-4-dehydro-beta-L-rhamnose; dTDP-glucose; dTDP-6-deoxy-beta-L-talose; dTDP-L-rhamnose; dTDP-4-amino-4,6-dideoxy-D-glucose; dTDP-D-glucuronate; dTDP-3,4-dioxo-2,6-dideoxy-D-glucose; dTDP-D-fucose; dTDP-4-dimethylamino-4,6-dideoxy-5-C-methyl-D-allose; dTDP-4-oxo-5-C-methyl-L-rhamnose; dTDP-4-amino-4,6-dideoxy-5-C-methyl-D-allose; dTDP-4-oxo-6-deoxy-D-glucose; dTDP-3-oxo-6-deoxy-D-glucose; dTDP-3-oxo-4,6-dideoxy-D-glucose; dTDP-3-amino-3,4,6-trideoxy-D-glucose; dTDP-D-desosamine; dTDP-6-deoxy-D-allose; dTDP-3-methyl-4-oxo-2,6-dideoxy-L-allose; dTDP-L-mycarose; Maltol; dTDP-L-megosamine; dTDP-L-olivose; dTDP-L-oleandrose; dTDP-4-oxo-2,6-dideoxy-D-glucose; dTDP-3-amino-3,6-dideoxy-D-glucose; dTDP-4-oxo-6-deoxy-D-allose; dTDP-4-oxo-2,6-dideoxy-L-mannose; dTDP-4-oxo-2,6-dideoxy-D-allose; dTDP-D-mycaminose; dTDP-3-amino-2,3,6-trideoxy-4-keto-D-glucose; dTDP-5-dimethyl-L-lyxose; dTDP-3-oxo-2,6-dideoxy-D-glucose; dTDP-2,6-dideoxy-D-kanosamine; dTDP-D-angolosamine; dTDP-4-oxo-2,3,6-trideoxy-D-glucose; dTDP-4-amino-2,3,4,6-tetradeoxy-D-glucose; dTDP-D-forosamine; dTDP-3-methyl-4-oxo-2,6-dideoxy-D-glucose; dTDP-3-amino-3,6-dideoxy-alpha-D-galactopyranose; dTDP-3-dimethylamino-3,6-dideoxy-alpha-D-galactopyranose; dTDP-3-dehydro-6-deoxy-alpha-D-galactopyranose; dTDP-3-acetamido-3,6-dideoxy-alpha-D-galactopyranose; dTDP-alpha-D-fucofuranose; dTDP-3-O-methyl-4-oxo-2,6-dideoxy-L-mannose; dTDP-3-N,N-dimethylamino-2,3,6-trideoxy-4-keto-D-glucose; dTDP-3-N,N-dimethylamino-4-oxo-2,3,6-trideoxy-L-allose; dTDP-4-hydroxyamino-4,6-dideoxy-alpha-D-glucose; dTDP-4-deoxy-4-thio-alpha-D-digitoxose; dTDP-3-O-methyl-beta-L-rhamnose; dTDP-4-oxo-alpha-D-xylose; dTDP-4-oxo-2-deoxy-alpha-D-pentos-2-ene; dTDP-4-oxo-2-deoxy-beta-L-xylose; dTDP-4-amino-2,4-dideoxy-beta-L-xylose; dTDP-4-methylamino-2,4-dideoxy-beta-L-xylose; dTDP-4-ethylamino-3-O-methyl-2,4-dideoxy-L-threo-pentopyranose; dTDP-3-methyl-4-oxo-alpha-D-ribopyranose; dTDP-madurosamine

## Modules complete in this genome
dTDP-L-Rha biosynthesis, Glc-1P => dTDP-L-Rha (M00793)

## Related pathways
Novobiocin biosynthesis; Amino sugar and nucleotide sugar metabolism; Streptomycin biosynthesis
